# C5-Branched dibasic acid metabolism - Klebsiella michiganensis HKOPL1
KEGG pathway koy00660
Organism: Klebsiella michiganensis HKOPL1 (Prokaryotes > Bacteria > Enterobacteria > Klebsiella)
Derived from the reference map by orthology, which does not show that the pathway is active here.
Class: Metabolism > Carbohydrate metabolism

## Isoleucine biosynthesis, pyruvate => 2-oxobutanoate (module M00535, partly present)
1. Pyruvate => (R)-2-Methylmalate. Reaction R07399. No gene is listed for this step.
2. (R)-2-Methylmalate <=> 2-Methylmaleate. (R)-2-Methylmalate <=> 2-Methylmaleate + H2O (R03896, EC 4.2.1.35). Catalysed by 3-isopropylmalate/(R)-2-methylmalate dehydratase large subunit: J415_26870; 3-isopropylmalate/(R)-2-methylmalate dehydratase small subunit: leuD (J415_26875).
3. 2-Methylmaleate <=> D-erythro-3-Methylmalate. 2-Methylmaleate + H2O <=> D-erythro-3-Methylmalate (R03898, EC 4.2.1.35). Catalysed by 3-isopropylmalate/(R)-2-methylmalate dehydratase large subunit: J415_26870; 3-isopropylmalate/(R)-2-methylmalate dehydratase small subunit: leuD.
4. D-erythro-3-Methylmalate <=> 2-Oxobutanoate. 2-Oxobutanoate + CO2 + NADH + H+ <=> D-erythro-3-Methylmalate + NAD+ (R00994, EC 1.1.1.85). Catalysed by 3-isopropylmalate dehydrogenase: J415_26865.

## Further reactions
  Pyruvate => (S)-2-Acetolactate. (S)-2-Acetolactate + CO2 <=> 2 Pyruvate (R00226, EC 2.2.1.6). Catalysed by acetolactate synthase I/II/III large subunit: J415_02300, J415_03315, J415_15200, J415_26850; acetolactate synthase I/III small subunit: J415_03320, ilvH (J415_26845); acetolactate synthase II small subunit: ilvM (J415_02295).
  (S)-2-Acetolactate => (R)-Acetoin. (S)-2-Acetolactate <=> (R)-Acetoin + CO2 (R02948, EC 4.1.1.5). Catalysed by acetolactate decarboxylase: J415_15205.
  L-threo-3-Methylaspartate <=> L-Glutamate (R00262, EC 5.4.99.1). Catalysed by methylaspartate mutase sigma subunit: J415_22855; methylaspartate mutase epsilon subunit: J415_22865.
  Itaconate <=> Itaconyl-CoA. ATP + Itaconate + CoA <=> ADP + Orthophosphate + Itaconyl-CoA (R02404, EC 6.2.1.5). Catalysed by succinyl-CoA synthetase alpha subunit: J415_22925; succinyl-CoA synthetase beta subunit: sucC (J415_22930).
  L-threo-3-Methylaspartate => Mesaconate. L-threo-3-Methylaspartate <=> Mesaconate + Ammonia (R03696, EC 4.3.1.2). Catalysed by methylaspartate ammonia-lyase: J415_22870.
